Metabolic pathways - Francisella tularensis subsp. novicida U112 (part 2 of 5)
KEGG pathway ftn01100
Organism: Francisella tularensis subsp. novicida U112 (Prokaryotes > Bacteria > other Gammaproteobacteria > Francisella)
The steps and any description are KEGG's general ones. This genome's genes are matched to them by orthology.

## Tryptophan biosynthesis, chorismate => tryptophan (module M00023, complete in this genome)
(4) 1-(2-Carboxyphenylamino)-1-deoxy-D-ribulose 5-phosphate <=> Indoleglycerol phosphate. 1-(2-Carboxyphenylamino)-1-deoxy-D-ribulose 5-phosphate <=> Indoleglycerol phosphate + CO2 + H2O (R03508, EC 4.1.1.48). Catalysed by indole-3-glycerol phosphate synthase / phosphoribosylanthranilate isomerase: FTN_1770.
(5) Indoleglycerol phosphate <=> L-Tryptophan. L-Serine + Indoleglycerol phosphate <=> L-Tryptophan + D-Glyceraldehyde 3-phosphate + H2O (R02722, EC 4.2.1.20). Catalysed by tryptophan synthase alpha chain: trpA (FTN_1740); tryptophan synthase beta chain: trpB (FTN_1739).

## Threonine biosynthesis, aspartate => homoserine => threonine (module M00018, complete in this genome)
(1) L-Aspartate <=> 4-Phospho-L-aspartate. ATP + L-Aspartate <=> ADP + 4-Phospho-L-aspartate (R00480, EC 2.7.2.4). Catalysed by aspartate kinase: lysC (FTN_1730); bifunctional aspartokinase / homoserine dehydrogenase 1: thrA (FTN_0525).
(2) 4-Phospho-L-aspartate <=> L-Aspartate 4-semialdehyde. L-Aspartate 4-semialdehyde + Orthophosphate + NADP+ <=> 4-Phospho-L-aspartate + NADPH + H+ (R02291, EC 1.2.1.11). Catalysed by aspartate-semialdehyde dehydrogenase: asd (FTN_0524).
(3) L-Aspartate 4-semialdehyde <=> L-Homoserine. L-Homoserine + NAD+ <=> L-Aspartate 4-semialdehyde + NADH + H+ (R01773, EC 1.1.1.3). Catalysed by bifunctional aspartokinase / homoserine dehydrogenase 1: thrA. Alternatively: L-Homoserine + NADP+ <=> L-Aspartate 4-semialdehyde + NADPH + H+ (R01775, EC 1.1.1.3). Catalysed by bifunctional aspartokinase / homoserine dehydrogenase 1: thrA.
(4) L-Homoserine <=> O-Phospho-L-homoserine. ATP + L-Homoserine <=> ADP + O-Phospho-L-homoserine (R01771, EC 2.7.1.39). Catalysed by homoserine kinase: thrB (FTN_0526).
(5) O-Phospho-L-homoserine <=> L-Threonine. O-Phospho-L-homoserine + H2O <=> L-Threonine + Orthophosphate (R01466, EC 4.2.3.1). Catalysed by threonine synthase: thrC (FTN_0527), FTN_1044.

## Pyrimidine deoxyribonucleotide biosynthesis, UDP => dTTP (module M00938, complete in this genome)
(1) UDP <=> dUDP. Reaction R02018 (nrdA, FTN_0983), as in step 7 of module M00053.
(2) dUDP <=> dUTP. Reaction R02331 (ndk), as in step 8 of module M00053.
(3) dUTP <=> dUMP. dUTP + H2O <=> dUMP + Diphosphate (R02100, EC 3.6.1.23). Catalysed by dUTP diphosphatase: dut (FTN_0233).
(4) dUMP <=> dTMP. dUMP + 5,10-Methylenetetrahydrofolate <=> Dihydrofolate + dTMP (R02101, EC 2.1.1.45). Catalysed by thymidylate synthase: thyA (FTN_1248).
(5) dTMP <=> dTDP. ATP + dTMP <=> ADP + dTDP (R02094, EC 2.7.4.9). Catalysed by dTMP kinase: tmk (FTN_1598).
(6) dTDP <=> dTTP. ATP + dTDP <=> ADP + dTTP (R02093, EC 2.7.4.6). Catalysed by nucleoside-diphosphate kinase: ndk.

## Guanine ribonucleotide biosynthesis, IMP => GDP,GTP (module M00050, complete in this genome)
(1) IMP <=> Xanthosine 5'-phosphate. IMP + NAD+ + H2O <=> Xanthosine 5'-phosphate + NADH + H+ (R01130, EC 1.1.1.205). Catalysed by IMP dehydrogenase: guaB (FTN_0661).
(2) Xanthosine 5'-phosphate <=> GMP. ATP + Xanthosine 5'-phosphate + Ammonia <=> AMP + Diphosphate + GMP (R01230, EC 6.3.5.2). Catalysed by GMP synthase (glutamine-hydrolysing): guaA (FTN_0897). Alternatively: ATP + Xanthosine 5'-phosphate + L-Glutamine + H2O <=> AMP + Diphosphate + GMP + L-Glutamate (R01231, EC 6.3.5.2). Catalysed by GMP synthase (glutamine-hydrolysing): guaA.
(3) GMP <=> GDP. ATP + GMP <=> ADP + GDP (R00332, EC 2.7.4.8). Catalysed by guanylate kinase: gmk (FTN_0691).
(4) GDP <=> GTP. ATP + GDP <=> ADP + GTP (R00330, EC 2.7.4.6). Catalysed by nucleoside-diphosphate kinase: ndk.

## Pyrimidine ribonucleotide biosynthesis, UMP => UDP/UTP,CDP/CTP (module M00052, complete in this genome)
(1) UMP <=> UDP. ATP + UMP <=> ADP + UDP (R00158, EC 2.7.4.22). Catalysed by uridylate kinase: pyrH (FTN_0229).
(2) UDP <=> UTP. ATP + UDP <=> ADP + UTP (R00156, EC 2.7.4.6). Catalysed by nucleoside-diphosphate kinase: ndk.
(3) UTP <=> CTP. ATP + UTP + Ammonia <=> ADP + Orthophosphate + CTP (R00571, EC 6.3.4.2). Catalysed by CTP synthase: pyrG (FTN_0270). Alternatively: ATP + UTP + L-Glutamine + H2O <=> ADP + Orthophosphate + CTP + L-Glutamate (R00573, EC 6.3.4.2). Catalysed by CTP synthase: pyrG.
(4) CTP <=> CDP. ATP + CDP <=> ADP + CTP (R00570, EC 2.7.4.6). Catalysed by nucleoside-diphosphate kinase: ndk.

## Pentose phosphate pathway, non-oxidative phase, fructose-6P => ribose-5P (module M00007, complete in this genome)
(1) D-Fructose 6-phosphate + D-Glyceraldehyde 3-phosphate <=> D-Erythrose 4-phosphate + D-Xylulose 5-phosphate (R01067, EC 2.2.1.1). Catalysed by transketolase: tktA (FTN_1333).
(2) D-Erythrose 4-phosphate + D-Fructose 6-phosphate <=> Sedoheptulose 7-phosphate + D-Glyceraldehyde 3-phosphate. Sedoheptulose 7-phosphate + D-Glyceraldehyde 3-phosphate <=> D-Erythrose 4-phosphate + D-Fructose 6-phosphate (R08575, EC 2.2.1.2). Catalysed by transaldolase: talA (FTN_0781).
(3) Sedoheptulose 7-phosphate + D-Glyceraldehyde 3-phosphate <=> D-Ribose 5-phosphate + D-Xylulose 5-phosphate (R01641, EC 2.2.1.1). Catalysed by transketolase: tktA.
(4) D-Xylulose 5-phosphate <=> D-Ribulose 5-phosphate. D-Ribulose 5-phosphate <=> D-Xylulose 5-phosphate (R01529, EC 5.1.3.1). Catalysed by ribulose-phosphate 3-epimerase: rpe (FTN_1221).
(5) D-Ribulose 5-phosphate <=> D-Ribose 5-phosphate. D-Ribose 5-phosphate <=> D-Ribulose 5-phosphate (R01056, EC 5.3.1.6). Catalysed by ribose 5-phosphate isomerase A: rpiA (FTN_1185).

## Coenzyme A biosynthesis, pantothenate => CoA (module M00120, complete in this genome)
(1) Pantothenate <=> D-4'-Phosphopantothenate. ATP + Pantothenate <=> ADP + D-4'-Phosphopantothenate (R03018, EC 2.7.1.33). Catalysed by type III pantothenate kinase: FTN_1355, FTN_1603.
(2) D-4'-Phosphopantothenate <=> (R)-4'-Phosphopantothenoyl-L-cysteine. CTP + D-4'-Phosphopantothenate + L-Cysteine <=> CMP + Diphosphate + (R)-4'-Phosphopantothenoyl-L-cysteine (R04231, EC 6.3.2.5). Catalysed by phosphopantothenoylcysteine decarboxylase / phosphopantothenate---cysteine ligase: dfp (FTN_1128).
(3) (R)-4'-Phosphopantothenoyl-L-cysteine <=> Pantetheine 4'-phosphate. (R)-4'-Phosphopantothenoyl-L-cysteine <=> Pantetheine 4'-phosphate + CO2 (R03269, EC 4.1.1.36). Catalysed by phosphopantothenoylcysteine decarboxylase / phosphopantothenate---cysteine ligase: dfp.
(4) Pantetheine 4'-phosphate <=> Dephospho-CoA. ATP + Pantetheine 4'-phosphate <=> Diphosphate + Dephospho-CoA (R03035, EC 2.7.7.3). Catalysed by pantetheine-phosphate adenylyltransferase: coaD (FTN_0754).
(5) Dephospho-CoA <=> CoA. ATP + Dephospho-CoA <=> ADP + CoA (R00130, EC 2.7.1.24). Catalysed by dephospho-CoA kinase: coaE (FTN_1496).

## Biotin biosynthesis, pimeloyl-ACP/CoA => biotin (module M00123, complete in this genome)
(1) Pimeloyl-[acyl-carrier protein] <=> 8-Amino-7-oxononanoate. Pimeloyl-[acyl-carrier protein] + L-Alanine <=> 8-Amino-7-oxononanoate + Acyl-carrier protein + CO2 (R10124, EC 2.3.1.47). Catalysed by 8-amino-7-oxononanoate synthase: bioF (FTN_0814).
(2) New starting compound: Pimeloyl-CoA <=> 8-Amino-7-oxononanoate. Pimeloyl-CoA + L-Alanine <=> 8-Amino-7-oxononanoate + CoA + CO2 (R03210, EC 2.3.1.47). Catalysed by 8-amino-7-oxononanoate synthase: bioF.
(3) 8-Amino-7-oxononanoate <=> 7,8-Diaminononanoate. S-Adenosyl-L-methionine + 8-Amino-7-oxononanoate <=> S-Adenosyl-4-methylthio-2-oxobutanoate + 7,8-Diaminononanoate (R03231, EC 2.6.1.62). Catalysed by adenosylmethionine---8-amino-7-oxononanoate aminotransferase: bioA (FTN_0816).
(4) 7,8-Diaminononanoate <=> Dethiobiotin. ATP + 7,8-Diaminononanoate + CO2 <=> ADP + Orthophosphate + Dethiobiotin (R03182, EC 6.3.3.3). Catalysed by dethiobiotin synthetase: bioD (FTN_0812).
(5) Dethiobiotin <=> Biotin. Dethiobiotin + Sulfur donor + 2 S-Adenosyl-L-methionine + 2 e- + 2 H+ <=> Biotin + 2 L-Methionine + 2 5'-Deoxyadenosine (R01078, EC 2.8.1.6). Catalysed by biotin synthase: bioB (FTN_0815).

## Adenine ribonucleotide biosynthesis, IMP => ADP,ATP (module M00049, complete in this genome)
(1) IMP <=> N6-(1,2-Dicarboxyethyl)-AMP. GTP + IMP + L-Aspartate <=> GDP + Orthophosphate + N6-(1,2-Dicarboxyethyl)-AMP (R01135, EC 6.3.4.4). Catalysed by adenylosuccinate synthase: purA (FTN_0178).
(2) N6-(1,2-Dicarboxyethyl)-AMP <=> AMP. N6-(1,2-Dicarboxyethyl)-AMP <=> Fumarate + AMP (R01083, EC 4.3.2.2). Catalysed by adenylosuccinate lyase: purB.
(3) AMP <=> ADP. ATP + AMP <=> 2 ADP (R00127, EC 2.7.4.3). Catalysed by adenylate kinase: adk (FTN_1142).
(4) ADP <=> ATP. ATP + NDP <=> ADP + Nucleoside triphosphate (R00331, EC 2.7.4.6). Catalysed by nucleoside-diphosphate kinase: ndk.

## CMP-KDO biosynthesis, ribulose-5P => CMP-KDO (module M00063, complete in this genome)
(1) D-Ribulose 5-phosphate <=> D-Arabinose 5-phosphate. D-Arabinose 5-phosphate <=> D-Ribulose 5-phosphate (R01530, EC 5.3.1.13). Catalysed by arabinose-5-phosphate isomerase: kpsF (FTN_1222).
(2) D-Arabinose 5-phosphate <=> 3-Deoxy-D-manno-octulosonate 8-phosphate. 3-Deoxy-D-manno-octulosonate 8-phosphate + Orthophosphate <=> Phosphoenolpyruvate + D-Arabinose 5-phosphate + H2O (R03254, EC 2.5.1.55). Catalysed by 2-dehydro-3-deoxyphosphooctonate aldolase (KDO 8-P synthase): kdsA (FTN_0611).
(3) 3-Deoxy-D-manno-octulosonate 8-phosphate <=> 3-Deoxy-D-manno-octulosonate. 3-Deoxy-D-manno-octulosonate 8-phosphate + H2O <=> 3-Deoxy-D-manno-octulosonate + Orthophosphate (R03350, EC 3.1.3.45). Catalysed by 3-deoxy-D-manno-octulosonate 8-phosphate phosphatase (KDO 8-P phosphatase): yrbI (FTN_0905).
(4) 3-Deoxy-D-manno-octulosonate <=> CMP-3-deoxy-D-manno-octulosonate. CTP + 3-Deoxy-D-manno-octulosonate <=> Diphosphate + CMP-3-deoxy-D-manno-octulosonate (R03351, EC 2.7.7.38). Catalysed by 3-deoxy-manno-octulosonate cytidylyltransferase (CMP-KDO synthetase): kdsB (FTN_0683).

## Glycine cleavage system (module M00621, complete in this genome)
(1) Glycine + Lipoylprotein <=> [Protein]-S8-aminomethyldihydrolipoyllysine + CO2 (R03425, EC 1.4.4.2). Catalysed by glycine cleavage system P protein (glycine dehydrogenase) subunit 1: gcvP1 (FTN_0507); glycine cleavage system P protein (glycine dehydrogenase) subunit 2: gcvP2 (FTN_0508).
(2) [Protein]-S8-aminomethyldihydrolipoyllysine + Tetrahydrofolate <=> Dihydrolipoylprotein + 5,10-Methylenetetrahydrofolate + Ammonia (R04125, EC 2.1.2.10). Catalysed by glycine cleavage system T protein (aminomethyltransferase): gcvT (FTN_0505).
(3) Dihydrolipoylprotein <=> Lipoylprotein. Dihydrolipoylprotein + NAD+ <=> Lipoylprotein + NADH + H+ (R03815, EC 1.8.1.4). Catalysed by dihydrolipoyl dehydrogenase: lpdA.
(4) From the substrate of step 2: Glycine + Tetrahydrofolate <=> Ammonia + 5,10-Methylenetetrahydrofolate. Glycine + Tetrahydrofolate + NAD+ <=> 5,10-Methylenetetrahydrofolate + Ammonia + CO2 + NADH + H+ (R01221, EC 1.4.1.27). Catalysed by glycine cleavage system P protein (glycine dehydrogenase) subunit 1: gcvP1; glycine cleavage system P protein (glycine dehydrogenase) subunit 2: gcvP2; dihydrolipoyl dehydrogenase: lpdA; glycine cleavage system T protein (aminomethyltransferase): gcvT; glycine cleavage system H protein: gcvH (FTN_0506), gcvH1 (FTN_1194).

## Galactose degradation, Leloir pathway, galactose => alpha-D-glucose-1P (module M00632, complete in this genome)
(1) D-Galactose <=> alpha-D-Galactose (R10619, EC 5.1.3.3). Catalysed by aldose 1-epimerase: galM (FTN_1127).
(2) alpha-D-Galactose <=> alpha-D-Galactose 1-phosphate. ATP + alpha-D-Galactose <=> ADP + alpha-D-Galactose 1-phosphate (R01092, EC 2.7.1.6). Catalysed by galactokinase: galK (FTN_0685).
(3) alpha-D-Galactose 1-phosphate + UDP-glucose <=> UDP-alpha-D-galactose + D-Glucose 1-phosphate. UDP-glucose + alpha-D-Galactose 1-phosphate <=> D-Glucose 1-phosphate + UDP-alpha-D-galactose (R00955, EC 2.7.7.12). Catalysed by UDPglucose--hexose-1-phosphate uridylyltransferase: galT (FTN_0686).
(4) UDP-alpha-D-galactose <=> UDP-glucose. UDP-glucose <=> UDP-alpha-D-galactose (R00291, EC 5.1.3.2). Catalysed by UDP-glucose 4-epimerase: galE (FTN_1219).

## Leucine biosynthesis, 2-oxoisovalerate => 2-oxoisocaproate (module M00432, complete in this genome)
(1) 3-Methyl-2-oxobutanoic acid + Acetyl-CoA <=> alpha-Isopropylmalate. alpha-Isopropylmalate + CoA <=> Acetyl-CoA + 3-Methyl-2-oxobutanoic acid + H2O (R01213, EC 2.3.3.13). Catalysed by 2-isopropylmalate synthase: leuA (FTN_0062).
(2) alpha-Isopropylmalate => (2R,3S)-3-Isopropylmalate. alpha-Isopropylmalate <=> 2-Isopropylmaleate + H2O (R03968, EC 4.2.1.33). Catalysed by 3-isopropylmalate/(R)-2-methylmalate dehydratase large subunit: leuC (FTN_0061); 3-isopropylmalate/(R)-2-methylmalate dehydratase small subunit: leuD (FTN_0060). Then: (2R,3S)-3-Isopropylmalate <=> 2-Isopropylmaleate + H2O (R04001, EC 4.2.1.33). Catalysed by 3-isopropylmalate/(R)-2-methylmalate dehydratase large subunit: leuC; 3-isopropylmalate/(R)-2-methylmalate dehydratase small subunit: leuD.
(3) (2R,3S)-3-Isopropylmalate <=> 4-Methyl-2-oxopentanoate. (2R,3S)-3-Isopropylmalate + NAD+ <=> (2S)-2-Isopropyl-3-oxosuccinate + NADH + H+ (R04426, EC 1.1.1.85). Catalysed by 3-isopropylmalate dehydrogenase: leuB (FTN_0059). Then: 4-Methyl-2-oxopentanoate + CO2 <=> (2S)-2-Isopropyl-3-oxosuccinate (R01652). Non-enzymatic.

## Fatty acid biosynthesis, initiation (module M00082, complete in this genome)
(1) Acetyl-CoA <=> Malonyl-CoA. ATP + Acetyl-CoA + HCO3- <=> ADP + Orthophosphate + Malonyl-CoA (R00742, EC 6.4.1.2). Catalysed by acetyl-CoA carboxylase, biotin carboxylase subunit: accC (FTN_0564); acetyl-CoA carboxylase carboxyl transferase subunit alpha: accA (FTN_1508); acetyl-CoA carboxylase carboxyl transferase subunit beta: accD (FTN_0272); acetyl-CoA carboxylase biotin carboxyl carrier protein: accB (FTN_0563).
(2) Malonyl-CoA <=> Malonyl-[acyl-carrier protein]. Malonyl-CoA + Acyl-carrier protein <=> CoA + Malonyl-[acyl-carrier protein] (R01626, EC 2.3.1.39). Catalysed by [acyl-carrier-protein] S-malonyltransferase: fabD (FTN_1338).
(3) From the substrate of step 1: Acetyl-CoA <=> Acetyl-[acyl-carrier protein]. Reaction R01624. No gene is listed for this step.
(4) Acetyl-[acyl-carrier protein] + Malonyl-[acyl-carrier protein] <=> Acetoacetyl-[acp]. Reaction R04355 (fabF), as in step 1 of module M00083.
- Alternative to steps 3-4: Acetyl-CoA + Malonyl-[acyl-carrier protein] <=> Acetoacetyl-[acp]. Acetyl-CoA + Malonyl-[acyl-carrier protein] <=> Acetoacetyl-[acp] + CoA + CO2 (R10707, EC 2.3.1.180). Catalysed by 3-oxoacyl-[acyl-carrier-protein] synthase III: fabH (FTN_1337).

## Glycogen biosynthesis, glucose-1P => glycogen/starch (module M00854, complete in this genome)
(1) D-Glucose 1-phosphate <=> UDP-glucose. UTP + D-Glucose 1-phosphate <=> Diphosphate + UDP-glucose (R00289, EC 2.7.7.9). Catalysed by UTP--glucose-1-phosphate uridylyltransferase: galU (FTN_0729).
(2) UDP-glucose <=> Amylose. Reaction R00292. No gene is listed for this step.
(3) From the substrate of step 1: D-Glucose 1-phosphate <=> ADP-glucose. ATP + D-Glucose 1-phosphate <=> Diphosphate + ADP-glucose (R00948, EC 2.7.7.27). Catalysed by glucose-1-phosphate adenylyltransferase: glgC (FTN_0515).
(4) ADP-glucose <=> Amylose. ADP-glucose + Amylose <=> ADP + Amylose (R02421, EC 2.4.1.21). Catalysed by starch synthase: glgA (FTN_0516).
(5) Amylose <=> Starch (R02110, EC 2.4.1.18). Catalysed by 1,4-alpha-glucan branching enzyme: glgB (FTN_0513).

## Lipoic acid biosynthesis, plants and bacteria, octanoyl-ACP => dihydrolipoyl-E2/H (module M00881, complete in this genome)
(1) Octanoyl-[acp] <=> [Lipoyl-carrier protein E2]-N6-octanoyl-L-lysine. Octanoyl-[acp] + Lipoyl-carrier protein E2 <=> [Lipoyl-carrier protein E2]-N6-octanoyl-L-lysine + Acyl-carrier protein (R12427, EC 2.3.1.181). Catalysed by lipoyl(octanoyl) transferase: lipB (FTN_0909).
(2) [Lipoyl-carrier protein E2]-N6-octanoyl-L-lysine <=> Enzyme N6-(dihydrolipoyl)lysine. [Lipoyl-carrier protein E2]-N6-octanoyl-L-lysine + [Fe-S] cluster scaffold protein carrying a [4Fe-4S]2+ cluster + 2 S-Adenosyl-L-methionine + 2 Reduced [2Fe-2S] ferredoxin + 8 H+ <=> Enzyme N6-(dihydrolipoyl)lysine + [Fe-S] cluster scaffold protein + 2 Hydrogen sulfide + 4 Fe2+ + 2 L-Methionine + 2 5'-Deoxyadenosine + 2 Oxidized [2Fe-2S] ferredoxin (R12423, EC 2.8.1.8). Catalysed by lipoyl synthase: lipA (FTN_1030).
(3) From the substrate of step 1: Octanoyl-[acp] <=> [Glycine cleavage system H]-N6-octanoyl-L-lysine. Octanoyl-[acp] + Glycine cleavage system H <=> [Glycine cleavage system H]-N6-octanoyl-L-lysine + Acyl-carrier protein (R12428, EC 2.3.1.181). Catalysed by lipoyl(octanoyl) transferase: lipB.
(4) [Glycine cleavage system H]-N6-octanoyl-L-lysine <=> Dihydrolipoylprotein. [Glycine cleavage system H]-N6-octanoyl-L-lysine + [Fe-S] cluster scaffold protein carrying a [4Fe-4S]2+ cluster + 2 S-Adenosyl-L-methionine + 2 Reduced [2Fe-2S] ferredoxin + 8 H+ <=> Dihydrolipoylprotein + [Fe-S] cluster scaffold protein + 2 Hydrogen sulfide + 4 Fe2+ + 2 L-Methionine + 2 5'-Deoxyadenosine + 2 Oxidized [2Fe-2S] ferredoxin (R12424, EC 2.8.1.8). Catalysed by lipoyl synthase: lipA.

## UDP-GalNAcA biosynthesis, UDP-GlcNAc => UDP-GalNAcA (module M01036, complete in this genome)
(1) UDP-N-acetyl-alpha-D-glucosamine <=> UDP-N-acetyl-2-amino-2-deoxy-D-glucuronate. UDP-N-acetyl-alpha-D-glucosamine + 2 NAD+ + H2O <=> UDP-N-acetyl-2-amino-2-deoxy-D-glucuronate + 2 NADH + 2 H+ (R00421, EC 1.1.1.136). Catalysed by UDP-N-acetyl-D-glucosamine/UDP-N-acetyl-D-galactosamine dehydrogenase: wbtE (FTN_1426).
(2) UDP-N-acetyl-2-amino-2-deoxy-D-glucuronate <=> UDP-N-acetyl-D-galactosaminuronic acid (R08706, EC 5.1.3.45). Catalysed by UDP-N-acetylglucosamine/UDP-N-acetyl-alpha-D-glucosaminouronate 4-epimerase: wbtF (FTN_1425).
(3) From the substrate of step 1: UDP-N-acetyl-alpha-D-glucosamine <=> UDP-N-acetyl-D-galactosamine (R00418, EC 5.1.3.7). Catalysed by UDP-N-acetylglucosamine/UDP-N-acetyl-alpha-D-glucosaminouronate 4-epimerase: wbtF.
(4) UDP-N-acetyl-D-galactosamine <=> UDP-N-acetyl-D-galactosaminuronic acid. UDP-N-acetyl-D-galactosamine + 2 NAD+ + H2O <=> UDP-N-acetyl-D-galactosaminuronic acid + 2 NADH + 2 H+ (R06894, EC 1.1.1.-). Catalysed by UDP-N-acetyl-D-glucosamine/UDP-N-acetyl-D-galactosamine dehydrogenase: wbtE.

## Serine biosynthesis, glycerate-3P => serine (module M00020, complete in this genome)
(1) 3-Phospho-D-glycerate <=> 3-Phosphonooxypyruvate. 3-Phospho-D-glycerate + NAD+ <=> 3-Phosphonooxypyruvate + NADH + H+ (R01513, EC 1.1.1.95). Catalysed by D-3-phosphoglycerate dehydrogenase / 2-oxoglutarate reductase: serA (FTN_1249).
(2) 3-Phosphonooxypyruvate <=> O-Phospho-L-serine. O-Phospho-L-serine + 2-Oxoglutarate <=> 3-Phosphonooxypyruvate + L-Glutamate (R04173, EC 2.6.1.52). Catalysed by phosphoserine aminotransferase: serC (FTN_0955).
(3) O-Phospho-L-serine <=> L-Serine. O-Phospho-L-serine + H2O <=> L-Serine + Orthophosphate (R00582, EC 3.1.3.3). Catalysed by phosphoserine phosphatase: serB (FTN_0742).

## UDP-Glc biosynthesis, Glc => UDP-Glc (module M00549, complete in this genome)
(1) alpha-D-Glucose <=> alpha-D-Glucose 6-phosphate. ATP + alpha-D-Glucose <=> ADP + alpha-D-Glucose 6-phosphate (R01786, EC 2.7.1.2). Catalysed by glucokinase: glk (FTN_0462); glucokinase: FTN_0617, FTN_0618, FTN_0810.
(2) alpha-D-Glucose 6-phosphate <=> D-Glucose 1-phosphate. D-Glucose 1-phosphate <=> alpha-D-Glucose 6-phosphate (R00959, EC 5.4.2.2). Catalysed by phosphoglucomutase: pgm (FTN_0514).
(3) D-Glucose 1-phosphate <=> UDP-glucose. Reaction R00289 (galU), as in step 1 of module M00854.

## Phosphatidylethanolamine (PE) biosynthesis, PA => PS => PE (module M00093, complete in this genome)
(1) Phosphatidate <=> CDP-diacylglycerol. CTP + Phosphatidate <=> Diphosphate + CDP-diacylglycerol (R01799, EC 2.7.7.41). Catalysed by phosphatidate cytidylyltransferase: cdsA (FTN_0232).
(2) CDP-diacylglycerol <=> Phosphatidylserine. CDP-diacylglycerol + L-Serine <=> CMP + Phosphatidylserine (R01800, EC 2.7.8.8). Catalysed by CDP-diacylglycerol---serine O-phosphatidyltransferase: pssA (FTN_0350).
(3) Phosphatidylserine <=> Phosphatidylethanolamine. Phosphatidylserine <=> Phosphatidylethanolamine + CO2 (R02055, EC 4.1.1.65). Catalysed by phosphatidylserine decarboxylase: psd (FTN_0481).

## GDP-Man biosynthesis, Fru-6P => GDP-Man (module M01000, complete in this genome)
(1) D-Fructose 6-phosphate <=> D-Mannose 6-phosphate. D-Mannose 6-phosphate <=> D-Fructose 6-phosphate (R00772, EC 5.3.1.8). Catalysed by mannose-6-phosphate isomerase: FTN_0408.
(2) D-Mannose 6-phosphate <=> D-Mannose 1-phosphate (R01818, EC 5.4.2.8). Catalysed by phosphomannomutase: manB (FTN_1417).
(3) D-Mannose 1-phosphate <=> GDP-mannose. GTP + D-Mannose 1-phosphate <=> Diphosphate + GDP-mannose (R00885, EC 2.7.7.13). Catalysed by mannose-1-phosphate guanylyltransferase: manC (FTN_1418).

## Glutathione biosynthesis, glutamate => glutathione (module M00118, complete in this genome)
(1) L-Glutamate <=> gamma-L-Glutamyl-L-cysteine. ATP + L-Glutamate + L-Cysteine <=> ADP + Orthophosphate + gamma-L-Glutamyl-L-cysteine (R00894, EC 6.3.2.2). Catalysed by glutamate---cysteine ligase: gshA (FTN_0277).
(2) gamma-L-Glutamyl-L-cysteine <=> Glutathione. ATP + gamma-L-Glutamyl-L-cysteine + Glycine <=> ADP + Orthophosphate + Glutathione (R00497, EC 6.3.2.3). Catalysed by glutathione synthase: gshB (FTN_0804).

## Phosphate acetyltransferase-acetate kinase pathway, acetyl-CoA => acetate (module M00579, complete in this genome)
(1) Acetyl-CoA <=> Acetyl phosphate. Acetyl-CoA + Orthophosphate <=> CoA + Acetyl phosphate (R00230, EC 2.3.1.8). Catalysed by phosphate acetyltransferase: pta (FTN_0126).
(2) Acetyl phosphate <=> Acetate. ATP + Acetate <=> ADP + Acetyl phosphate (R00315, EC 2.7.2.1). Catalysed by acetate kinase: ackA (FTN_0125).

## Glycogen degradation, glycogen => glucose-6P (module M00855, complete in this genome)
(1) Starch <=> D-Glucose 1-phosphate. Starch + Orthophosphate <=> Amylose + D-Glucose 1-phosphate (R02111, EC 2.4.1.1). Catalysed by glycogen phosphorylase: glgP (FTN_0517); 4-alpha-glucanotransferase: malQ (FTN_0518); pullulanase: glgX (FTN_0512).
(2) D-Glucose 1-phosphate <=> D-Glucose 6-phosphate (R08639, EC 5.4.2.2). Catalysed by phosphoglucomutase: pgm.

## Proline degradation, proline => glutamate (module M00970, complete in this genome)
(1) L-Proline <=> (S)-1-Pyrroline-5-carboxylate. L-Proline + Quinone <=> (S)-1-Pyrroline-5-carboxylate + Hydroquinone (R01253, EC 1.5.5.2). Catalysed by RHH-type transcriptional regulator, proline utilization regulon repressor / proline dehydrogenase / delta 1-pyrroline-5-carboxylate dehydrogenase: putA (FTN_1131).
(2) (S)-1-Pyrroline-5-carboxylate <=> L-Glutamate 5-semialdehyde. L-Glutamate 5-semialdehyde <=> (S)-1-Pyrroline-5-carboxylate + H2O (R03314). Non-enzymatic.
(3) L-Glutamate 5-semialdehyde <=> L-Glutamate. L-Glutamate 5-semialdehyde + NADP+ + H2O <=> L-Glutamate + NADPH + H+ (R13148, EC 1.2.1.88). Catalysed by RHH-type transcriptional regulator, proline utilization regulon repressor / proline dehydrogenase / delta 1-pyrroline-5-carboxylate dehydrogenase: putA.

## beta-Oxidation (module M00087, partly present)
(1) Palmitoyl-CoA <=> trans-Hexadec-2-enoyl-CoA. Palmitoyl-CoA + FAD <=> trans-Hexadec-2-enoyl-CoA + FADH2 (R01279, EC 1.3.99.-). Catalysed by acyl-CoA dehydrogenase: fadE (FTN_1437).
(2) trans-Hexadec-2-enoyl-CoA <=> (S)-3-Hydroxyhexadecanoyl-CoA. Reaction R04738. No gene is listed for this step.
(3) (S)-3-Hydroxyhexadecanoyl-CoA <=> 3-Oxopalmitoyl-CoA. (S)-3-Hydroxyhexadecanoyl-CoA + NAD+ <=> 3-Oxopalmitoyl-CoA + NADH + H+ (R04737, EC 1.1.1.35). Catalysed by 3-hydroxyacyl-CoA dehydrogenase: FTN_1438.
(4) 3-Oxopalmitoyl-CoA <=> Tetradecanoyl-CoA + Acetyl-CoA. Tetradecanoyl-CoA + Acetyl-CoA <=> CoA + 3-Oxopalmitoyl-CoA (R03991, EC 2.3.1.16). Catalysed by acetyl-CoA acyltransferase: fadA (FTN_1439).
(5) Tetradecanoyl-CoA <=> trans-Tetradec-2-enoyl-CoA. Tetradecanoyl-CoA + FAD <=> trans-Tetradec-2-enoyl-CoA + FADH2 (R03990, EC 1.3.99.-). Catalysed by acyl-CoA dehydrogenase: fadE.
(6) trans-Tetradec-2-enoyl-CoA <=> (S)-3-Hydroxytetradecanoyl-CoA. Reaction R04740. No gene is listed for this step.
(7) (S)-3-Hydroxytetradecanoyl-CoA <=> 3-Oxotetradecanoyl-CoA. (S)-3-Hydroxytetradecanoyl-CoA + NAD+ <=> 3-Oxotetradecanoyl-CoA + NADH (R04739, EC 1.1.1.35). Catalysed by 3-hydroxyacyl-CoA dehydrogenase: FTN_1438.
(8) 3-Oxotetradecanoyl-CoA <=> Lauroyl-CoA + Acetyl-CoA. Lauroyl-CoA + Acetyl-CoA <=> CoA + 3-Oxotetradecanoyl-CoA (R03858, EC 2.3.1.16). Catalysed by acetyl-CoA acyltransferase: fadA.
(9) Lauroyl-CoA <=> 2-trans-Dodecenoyl-CoA. Lauroyl-CoA + FAD <=> 2-trans-Dodecenoyl-CoA + FADH2 (R03857, EC 1.3.99.-). Catalysed by acyl-CoA dehydrogenase: fadE.
(10) 2-trans-Dodecenoyl-CoA <=> (S)-3-Hydroxydodecanoyl-CoA. Reaction R04170. No gene is listed for this step.
(11) (S)-3-Hydroxydodecanoyl-CoA <=> 3-Oxododecanoyl-CoA. (S)-3-Hydroxydodecanoyl-CoA + NAD+ <=> 3-Oxododecanoyl-CoA + NADH + H+ (R04741, EC 1.1.1.35). Catalysed by 3-hydroxyacyl-CoA dehydrogenase: FTN_1438.
(12) 3-Oxododecanoyl-CoA <=> Decanoyl-CoA + Acetyl-CoA. Decanoyl-CoA + Acetyl-CoA <=> CoA + 3-Oxododecanoyl-CoA (R04742, EC 2.3.1.16). Catalysed by acetyl-CoA acyltransferase: fadA.
(13) Decanoyl-CoA <=> trans-Dec-2-enoyl-CoA. Decanoyl-CoA + FAD <=> trans-Dec-2-enoyl-CoA + FADH2 (R04754, EC 1.3.99.-). Catalysed by acyl-CoA dehydrogenase: fadE.
(14) trans-Dec-2-enoyl-CoA <=> (S)-Hydroxydecanoyl-CoA. Reaction R04744. No gene is listed for this step.
(15) (S)-Hydroxydecanoyl-CoA <=> 3-Oxodecanoyl-CoA. (S)-Hydroxydecanoyl-CoA + NAD+ <=> 3-Oxodecanoyl-CoA + NADH + H+ (R04743, EC 1.1.1.35). Catalysed by 3-hydroxyacyl-CoA dehydrogenase: FTN_1438.
(16) 3-Oxodecanoyl-CoA <=> Octanoyl-CoA + Acetyl-CoA. Octanoyl-CoA + Acetyl-CoA <=> CoA + 3-Oxodecanoyl-CoA (R03778, EC 2.3.1.16). Catalysed by acetyl-CoA acyltransferase: fadA.
(17) Octanoyl-CoA <=> trans-Oct-2-enoyl-CoA. Octanoyl-CoA + FAD <=> trans-Oct-2-enoyl-CoA + FADH2 (R03777, EC 1.3.99.-). Catalysed by acyl-CoA dehydrogenase: fadE.
(18) trans-Oct-2-enoyl-CoA <=> (S)-3-Hydroxyoctanoyl-CoA. Reaction R04746. No gene is listed for this step.
(19) (S)-3-Hydroxyoctanoyl-CoA <=> 3-Oxooctanoyl-CoA. (S)-3-Hydroxyoctanoyl-CoA + NAD+ <=> 3-Oxooctanoyl-CoA + NADH + H+ (R04745, EC 1.1.1.35). Catalysed by 3-hydroxyacyl-CoA dehydrogenase: FTN_1438.
(20) 3-Oxooctanoyl-CoA <=> Hexanoyl-CoA + Acetyl-CoA. Hexanoyl-CoA + Acetyl-CoA <=> CoA + 3-Oxooctanoyl-CoA (R04747, EC 2.3.1.16). Catalysed by acetyl-CoA acyltransferase: fadA.
(21) Hexanoyl-CoA <=> trans-Hex-2-enoyl-CoA. Hexanoyl-CoA + FAD <=> trans-Hex-2-enoyl-CoA + FADH2 (R04751, EC 1.3.99.-). Catalysed by acyl-CoA dehydrogenase: fadE.
(22) trans-Hex-2-enoyl-CoA <=> (S)-Hydroxyhexanoyl-CoA. Reaction R04749. No gene is listed for this step.
(23) (S)-Hydroxyhexanoyl-CoA <=> 3-Oxohexanoyl-CoA. (S)-Hydroxyhexanoyl-CoA + NAD+ <=> 3-Oxohexanoyl-CoA + NADH + H+ (R04748, EC 1.1.1.35). Catalysed by 3-hydroxyacyl-CoA dehydrogenase: FTN_1438.
(24) 3-Oxohexanoyl-CoA <=> Butanoyl-CoA + Acetyl-CoA. Acetyl-CoA + Butanoyl-CoA <=> CoA + 3-Oxohexanoyl-CoA (R01177, EC 2.3.1.16). Catalysed by acetyl-CoA acyltransferase: fadA.
(25) Butanoyl-CoA <=> Crotonoyl-CoA. Butanoyl-CoA + FAD <=> FADH2 + Crotonoyl-CoA (R01175, EC 1.3.99.-). Catalysed by acyl-CoA dehydrogenase: fadE.
(26) Crotonoyl-CoA <=> (S)-3-Hydroxybutanoyl-CoA. Reaction R03026. No gene is listed for this step.
(27) (S)-3-Hydroxybutanoyl-CoA <=> Acetoacetyl-CoA. (S)-3-Hydroxybutanoyl-CoA + NAD+ <=> Acetoacetyl-CoA + NADH + H+ (R01975, EC 1.1.1.35). Catalysed by 3-hydroxyacyl-CoA dehydrogenase: FTN_1438.
(28) Acetoacetyl-CoA <=> Acetyl-CoA. 2 Acetyl-CoA <=> CoA + Acetoacetyl-CoA (R00238, EC 2.3.1.16). Catalysed by acetyl-CoA acyltransferase: fadA.

## Tetrahydrofolate biosynthesis, GTP => THF (module M00126, partly present)
(1) GTP <=> Formamidopyrimidine nucleoside triphosphate. GTP + H2O <=> Formamidopyrimidine nucleoside triphosphate (R00428, EC 3.5.4.16). Catalysed by GTP cyclohydrolase IA: folE (FTN_0830).
(2) Formamidopyrimidine nucleoside triphosphate <=> 2,5-Diaminopyrimidine nucleoside triphosphate. Formamidopyrimidine nucleoside triphosphate + H2O <=> 2,5-Diaminopyrimidine nucleoside triphosphate + Formate (R05046, EC 3.5.4.16). Catalysed by GTP cyclohydrolase IA: folE.
(3) 2,5-Diaminopyrimidine nucleoside triphosphate <=> 2,5-Diamino-6-(5'-triphosphoryl-3',4'-trihydroxy-2'-oxopentyl)-amino-4-oxopyrimidine (R05048, EC 3.5.4.16). Catalysed by GTP cyclohydrolase IA: folE.
(4) 2,5-Diamino-6-(5'-triphosphoryl-3',4'-trihydroxy-2'-oxopentyl)-amino-4-oxopyrimidine <=> 7,8-Dihydroneopterin 3'-triphosphate. 7,8-Dihydroneopterin 3'-triphosphate + H2O <=> 2,5-Diamino-6-(5'-triphosphoryl-3',4'-trihydroxy-2'-oxopentyl)-amino-4-oxopyrimidine (R04639, EC 3.5.4.16). Catalysed by GTP cyclohydrolase IA: folE.
(5) 7,8-Dihydroneopterin 3'-triphosphate <=> Dihydroneopterin phosphate. Reaction R04638. No gene is listed for this step.
(6) Dihydroneopterin phosphate <=> 7,8-Dihydroneopterin. Reaction R04621. No gene is listed for this step.
(7) 7,8-Dihydroneopterin <=> 6-(Hydroxymethyl)-7,8-dihydropterin. 7,8-Dihydroneopterin <=> Glycolaldehyde + 6-(Hydroxymethyl)-7,8-dihydropterin (R03504, EC 4.1.2.25). Catalysed by 7,8-dihydroneopterin aldolase/epimerase/oxygenase: folB (FTN_0820).
(8) 6-(Hydroxymethyl)-7,8-dihydropterin <=> 6-Hydroxymethyl-7,8-dihydropterin diphosphate. ATP + 6-(Hydroxymethyl)-7,8-dihydropterin <=> AMP + 6-Hydroxymethyl-7,8-dihydropterin diphosphate (R03503, EC 2.7.6.3). Catalysed by 2-amino-4-hydroxy-6-hydroxymethyldihydropteridine diphosphokinase / dihydropteroate synthase: FTN_0819.
(9) From the product of step 7: 6-(Hydroxymethyl)-7,8-dihydropterin <=> Dihydropteroate. 6-(Hydroxymethyl)-7,8-dihydropterin + 4-Aminobenzoate <=> Dihydropteroate + H2O (R03066, EC 2.5.1.15). Catalysed by 2-amino-4-hydroxy-6-hydroxymethyldihydropteridine diphosphokinase / dihydropteroate synthase: FTN_0819.
(10) From the product of step 8: 6-Hydroxymethyl-7,8-dihydropterin diphosphate <=> Dihydropteroate. 6-Hydroxymethyl-7,8-dihydropterin diphosphate + 4-Aminobenzoate <=> Diphosphate + Dihydropteroate (R03067, EC 2.5.1.15). Catalysed by 2-amino-4-hydroxy-6-hydroxymethyldihydropteridine diphosphokinase / dihydropteroate synthase: FTN_0819.
